AGORA2 Helicobacter pylori Hp H 11: Exchange/demand reaction
Organism: Helicobacter pylori Hp H 11
126 reactions and 105 genes.
Reactions are grouped by the subsystem they have in other AGORA2 strains.

1. Demand for ATP, Cytosolic (DM_atp_c_)
   ATP + H2O => ADP + H+ + phosphate  (cytoplasm)

2. DNA replication (dreplication)
   => DNA replication  (cytoplasm)
   Genes: unknown gene and (AYS41_RS04315 or WP_001153716.1) and unknown gene and AYS41_RS03290 and unknown genes and (WP_000601520.1 or AYS41_RS01075 or WP_000632208.1 or AYS41_RS01310 or AYS41_RS01305) and AYS41_RS03000 and AYS41_RS03890 and unknown gene and (AYS41_RS03295 or WP_001181977.1) and AYS41_RS00295 and unknown gene and AYS41_RS00630 and unknown gene and AYS41_RS04395 and (AYS41_RS07155 or WP_000482493.1) and (AYS41_RS01680 or WP_000681426.1) and unknown genes

3. Protein biosynthesis (pbiosynthesis)
   => Protein biosynthesis  (cytoplasm)
   Genes: AYS41_RS02580 and AYS41_RS07445 and AYS41_RS06865 and AYS41_RS02090 and AYS41_RS00395 and AYS41_RS03245 and AYS41_RS01725 and AYS41_RS06860 and AYS41_RS07410 and AYS41_RS07160 and AYS41_RS07540 and AYS41_RS05610 and AYS41_RS03575 and unknown genes and AYS41_RS07120 and AYS41_RS07450 and AYS41_RS04115 and AYS41_RS01485 and AYS41_RS07505 and AYS41_RS06635 and AYS41_RS06890 and AYS41_RS06615 and AYS41_RS06915 and AYS41_RS01510 and AYS41_RS05220 and (AYS41_RS04445 or WP_000126865.1) and AYS41_RS07415 and AYS41_RS00220 and AYS41_RS07530 and AYS41_RS00805 and AYS41_RS04690 and AYS41_RS05660 and AYS41_RS06835 and AYS41_RS07495 and AYS41_RS04970 and AYS41_RS07480 and AYS41_RS07475 and AYS41_RS01710 and AYS41_RS00090 and AYS41_RS05965 and AYS41_RS03625 and AYS41_RS07420 and AYS41_RS07520 and AYS41_RS05740 and AYS41_RS07490 and AYS41_RS01515 and AYS41_RS07510 and AYS41_RS07465 and AYS41_RS05675 and AYS41_RS06885 and AYS41_RS03080 and AYS41_RS00840 and AYS41_RS07400 and AYS41_RS06645 and AYS41_RS07500 and AYS41_RS07535 and AYS41_RS03900 and AYS41_RS07195 and AYS41_RS01720 and AYS41_RS03165 and AYS41_RS06425 and AYS41_RS06880 and AYS41_RS07515 and unknown gene and AYS41_RS07525 and AYS41_RS07485 and AYS41_RS07425 and AYS41_RS01995 and AYS41_RS07455 and AYS41_RS02585 and AYS41_RS07460 and (AYS41_RS06565 or WP_000335029.1) and AYS41_RS07150 and AYS41_RS03075 and AYS41_RS03505 and AYS41_RS07470

4. RNA transcription (rtranscription)
   => RNA transcription  (cytoplasm)
   Genes: unknown genes and AYS41_RS06870 and (WP_001112428.1 or AYS41_RS00225) and AYS41_RS06620 and unknown genes and AYS41_RS00565 and (AYS41_RS01535 or WP_000725898.1) and AYS41_RS07405 and AYS41_RS04135 and AYS41_RS06870 and AYS41_RS04020

Boundary reactions, cytoplasm, leaves the system: 4-Hydroxy-benzyl alcohol; 5-deoxyribose; 5-Methylthio-D-ribose; S-Adenosyl-4-methylthio-2-oxobutanoate; Sodium; Biotin; 5-Deoxyadenosine; L-homocysteine.

Boundary reactions, cytoplasm, both ways: 4,5-dihydroxy-2,3-pentanedione; Produced biomass; Sulfur.

Boundary reactions, extracellular, both ways: 7-Aminoclonazepam; chenodeoxycholate; Acetoacetate; Adenine; Adenosylcobalamin; 2-Oxoglutarate; L-alanine; L-alanyl-L-aspartate; L-alanyl-L-glutamine; L-alanyl-L-glutamate; L-alanylglycine; L-alanyl-L-histidine; L-alanyl-L-leucine; L-alanyl-L-threonine; 7-Amino Nitrozepam; L-arginine; L-asparagine; L-aspartate; Biotin; Butyrate; benzoate; Benzamide; calcium(2+); Cadmium; L-cysteinylglycine; Chloramphenicol; Cholate; Chloride; Carbon dioxide; Co2+; Cu2+; L-cysteine; Clonazepam; deoxycholic acid; laurate; glycochenodeoxycholate; Fe2+; Fe3+; Folate; Fumarate; D-Galactose; glycocholate; D-glucose; D-gluconate; L-glutamine; L-glutamate; Glycine; Glycyl-L-asparagine; Glycyl-L-aspartate; glycine betaine; Gly-Cys; Glycyl-L-glutamine; Glycyl-L-glutamate; Glycylleucine; Glycyl-L-methionine; Glycylphenylalanine; Glycylproline; Glycyl-L-tyrosine; proton; Water; Hydrogen sulfide; Hg2+; L-histidine; Hypoxanthine; L-isoleucine; potassium; L-lactate; L-leucine; L-malate; D-Methionine; L-methionine; L-methionyl-L-alanine; L-methionine-R-sulfoxide; L-Methionine Sulfoxide; magnesium; Mn2+; Menaquinone 8; Sodium; Nicotinamide; Nitrosochloramphenicol; Ammonium; nickel; Nitrite; Nitrazepam, Benzalin, Neozepam; O2; Lead; L-phenylalanine; Protoheme; hydrogenphosphate; Pimelate; (R)-Pantothenate; Diphosphate; L-proline; Putrescine; Pyridoxine; Pyruvate; Riboflavin; L-serine; sulfate; Spermidine; Succinate; Taurine; taurocholate; taurochenodeoxycholate; Taurodeoxycholic acid; Thiamin; Thymidine; tetradecanoate (n-C14:0); Urea; L-valine; Zinc.